A KEGG organism pathway
Organism: Escherichia coli B REL606 (Prokaryotes > Bacteria > Enterobacteria > Escherichia)
Genes are placed on KEGG's reference pathway by orthology. The organism may not use every step.

Reaction sequence 1:
Step 1: L-Glutamate => L-Glutamyl-tRNA(Glu). tRNA(Glu) + L-Glutamate + ATP <=> L-Glutamyl-tRNA(Glu) + Diphosphate + AMP (R05578, EC 6.1.1.17). Catalysed by glutamyl-tRNA synthetase: gltX (ECB_02306).
Step 2: L-Glutamyl-tRNA(Glu) => (S)-4-Amino-5-oxopentanoate. L-Glutamyl-tRNA(Glu) + NADPH + H+ <=> (S)-4-Amino-5-oxopentanoate + tRNA(Glu) + NADP+ (R04109, EC 1.2.1.70). Catalysed by glutamyl-tRNA reductase: hemA (ECB_01185).
Step 3: (S)-4-Amino-5-oxopentanoate => 5-Aminolevulinate. 5-Aminolevulinate <=> (S)-4-Amino-5-oxopentanoate (R02272, EC 5.4.3.8). Catalysed by glutamate-1-semialdehyde 2,1-aminomutase: hemL (ECB_00153).
Step 4: 5-Aminolevulinate => Porphobilinogen. 2 5-Aminolevulinate <=> Porphobilinogen + 2 H2O (R00036, EC 4.2.1.24). Catalysed by porphobilinogen synthase: hemB (ECB_00319).
Step 5: Porphobilinogen => Hydroxymethylbilane. 4 Porphobilinogen + H2O <=> Hydroxymethylbilane + 4 Ammonia (R00084, EC 2.5.1.61). Catalysed by hydroxymethylbilane synthase: hemC (ECB_03680).
Step 6: Hydroxymethylbilane => Uroporphyrinogen III. Hydroxymethylbilane <=> Uroporphyrinogen III + H2O (R03165, EC 4.2.1.75). Catalysed by uroporphyrinogen-III synthase: hemD (ECB_03679).
Step 7: Uroporphyrinogen III => Coproporphyrinogen III. Uroporphyrinogen III <=> Coproporphyrinogen III + 4 CO2 (R03197, EC 4.1.1.37). Catalysed by uroporphyrinogen decarboxylase: hemE (ECB_03874).
Step 8: Coproporphyrinogen III => Protoporphyrinogen IX. Coproporphyrinogen III + Oxygen <=> Protoporphyrinogen IX + 2 CO2 + 2 H2O (R03220, EC 1.3.3.3). Catalysed by coproporphyrinogen III oxidase: hemF (ECB_02336). Alternatively: Coproporphyrinogen III + 2 S-Adenosyl-L-methionine <=> Protoporphyrinogen IX + 2 CO2 + 2 L-Methionine + 2 5'-Deoxyadenosine (R06895, EC 1.3.98.3). Catalysed by oxygen-independent coproporphyrinogen III oxidase: hemN (ECB_03752).
Step 9: Protoporphyrinogen IX => Protoporphyrin. Protoporphyrinogen IX + 3 Quinone <=> Protoporphyrin + 3 Hydroquinone (R09489, EC 1.3.5.3). Catalysed by menaquinone-dependent protoporphyrinogen oxidase: hemG (ECB_03741).
Step 10: Protoporphyrin => Heme. Protoporphyrin + Fe2+ <=> Heme + 2 H+ (R00310, EC 4.98.1.1). Catalysed by protoporphyrin/coproporphyrin ferrochelatase: hemH (ECB_00426).

Reaction sequence 2:
Step 1: L-Glutamyl-tRNA(Glu) => (S)-4-Amino-5-oxopentanoate. Reaction R04109 (hemA), as in step 2 of reaction sequence 1.
Step 2: (S)-4-Amino-5-oxopentanoate => 5-Aminolevulinate. Reaction R02272 (hemL), as in step 3 of reaction sequence 1.
Step 3: 5-Aminolevulinate => Porphobilinogen. Reaction R00036 (hemB), as in step 4 of reaction sequence 1.
Step 4: Porphobilinogen => Hydroxymethylbilane. Reaction R00084 (hemC), as in step 5 of reaction sequence 1.
Step 5: Hydroxymethylbilane => Uroporphyrinogen III. Reaction R03165 (hemD), as in step 6 of reaction sequence 1.
Step 6: Uroporphyrinogen III => Precorrin 2. 2 S-Adenosyl-L-methionine + Uroporphyrinogen III <=> 2 S-Adenosyl-L-homocysteine + Precorrin 2 (R03194, EC 2.1.1.107). Catalysed by uroporphyrin-III C-methyltransferase / precorrin-2 dehydrogenase / sirohydrochlorin ferrochelatase: cysG (ECB_03219); uroporphyrin-III C-methyltransferase: hemX (ECB_03678).
Step 7: Precorrin 2 => Sirohydrochlorin. Precorrin 2 + NAD+ <=> Sirohydrochlorin + NADH + H+ (R03947, EC 1.3.1.76). Catalysed by uroporphyrin-III C-methyltransferase / precorrin-2 dehydrogenase / sirohydrochlorin ferrochelatase: cysG.
Step 8: Sirohydrochlorin => Siroheme. Siroheme + 2 H+ <=> Fe2+ + Sirohydrochlorin (R02864, EC 4.99.1.4). Catalysed by uroporphyrin-III C-methyltransferase / precorrin-2 dehydrogenase / sirohydrochlorin ferrochelatase: cysG.

Reaction sequence 3 (genes listed for only part of it):
Step 1: Cob(II)yrinate a,c diamide => Adenosyl cobyrinate a,c diamide. 2 ATP + 2 Cob(II)yrinate a,c diamide + [Reduced NADPH---hemoprotein reductase] <=> 2 Triphosphate + 2 Adenosyl cobyrinate a,c diamide + [Oxidized NADPH---hemoprotein reductase] (R12184, EC 2.5.1.17). Catalysed by cob(I)alamin adenosyltransferase: btuR (ECB_01246).
Step 2: Adenosyl cobyrinate a,c diamide => Adenosyl cobyrinate hexaamide. Reaction R05225. No gene is listed for this step.
Step 3: Adenosyl cobyrinate hexaamide => Adenosyl cobinamide. Reaction R07302. No gene is listed for this step.
Step 4: Adenosyl cobinamide => Adenosyl cobinamide phosphate. Adenosyl cobinamide + ATP <=> Adenosyl cobinamide phosphate + ADP (R05221, EC 2.7.1.156). Catalysed by adenosylcobinamide kinase / adenosylcobinamide-phosphate guanylyltransferase: cobU (ECB_01902). Alternatively: Adenosyl cobinamide + GTP <=> Adenosyl cobinamide phosphate + GDP (R06558, EC 2.7.1.156). Catalysed by adenosylcobinamide kinase / adenosylcobinamide-phosphate guanylyltransferase: cobU.
Step 5: Adenosyl cobinamide phosphate => Adenosine-GDP-cobinamide. Adenosyl cobinamide phosphate + GTP <=> Adenosine-GDP-cobinamide + Diphosphate (R05222, EC 2.7.7.62). Catalysed by adenosylcobinamide kinase / adenosylcobinamide-phosphate guanylyltransferase: cobU.
Step 6: New starting compound: Dimethylbenzimidazole => N1-(5-Phospho-alpha-D-ribosyl)-5,6-dimethylbenzimidazole. Nicotinate D-ribonucleotide + Dimethylbenzimidazole <=> Nicotinate + N1-(5-Phospho-alpha-D-ribosyl)-5,6-dimethylbenzimidazole + H+ (R04148, EC 2.4.2.21). Catalysed by nicotinate-nucleotide--dimethylbenzimidazole phosphoribosyltransferase: cobT (ECB_01900).
Step 7: N1-(5-Phospho-alpha-D-ribosyl)-5,6-dimethylbenzimidazole => alpha-Ribazole. N1-(5-Phospho-alpha-D-ribosyl)-5,6-dimethylbenzimidazole + H2O <=> alpha-Ribazole + Orthophosphate (R04594, EC 3.1.3.73). Catalysed by alpha-ribazole phosphatase: phpB (ECB_00607).
Step 8: Adenosine-GDP-cobinamide + alpha-Ribazole => Cobamide coenzyme. Cobamide coenzyme + GMP <=> Adenosine-GDP-cobinamide + alpha-Ribazole (R05223, EC 2.7.8.26). Catalysed by adenosylcobinamide-GDP ribazoletransferase: cobS (ECB_01901).

Further reactions:
  Coproporphyrin III => Fe-coproporphyrin III. Fe-coproporphyrin III + 2 H+ <=> Coproporphyrin III + Fe2+ (R11329, EC 4.99.1.9). Catalysed by protoporphyrin/coproporphyrin ferrochelatase: hemH.
  Cob(I)yrinate a,c diamide => Adenosyl cobyrinate a,c diamide. Cob(I)yrinate a,c diamide + ATP <=> Adenosyl cobyrinate a,c diamide + Triphosphate (R05220, EC 2.5.1.17). Catalysed by cob(I)alamin adenosyltransferase: btuR.
  Uroporphyrinogen I => Coproporphyrinogen I. Uroporphyrinogen I <=> Coproporphyrinogen I + 4 CO2 (R04972, EC 4.1.1.37). Catalysed by uroporphyrinogen decarboxylase: hemE.
  Fe2+ => Fe3+. Oxygen + 4 Fe2+ + 4 H+ <=> 4 Fe3+ + 2 H2O (R00078, EC 1.16.3.1). Catalysed by bacterioferritin: bfr (ECB_03187).
  Bilirubin beta-diglucuronide => D-Urobilinogen. Bilirubin beta-diglucuronide + 2 H2O + 3 Reduced acceptor <=> D-Urobilinogen + 2 D-Glucuronate + 3 Acceptor (R04979, EC 3.2.1.31). Catalysed by beta-glucuronidase: uidA (ECB_01586).
  Heme => Heme O. Heme + H2O + trans,trans-Farnesyl diphosphate <=> Heme O + Diphosphate (R07411, EC 2.5.1.141). Catalysed by heme o synthase: cyoE (ECB_00379).
  Cob(I)alamin => Cobamide coenzyme. ATP + Cob(I)alamin <=> Triphosphate + Cobamide coenzyme (R01492, EC 2.5.1.154, 2.5.1.17). Catalysed by ethanolamine utilization cobalamin adenosyltransferase: eutT (ECB_02350); cob(I)alamin adenosyltransferase: btuR.
  Cobinamide => Adenosyl cobinamide. ATP + Cobinamide <=> Triphosphate + Adenosyl cobinamide (R07268, EC 2.5.1.17). Catalysed by cob(I)alamin adenosyltransferase: btuR.

Name of this pathway: Porphyrin metabolism - Escherichia coli B REL606
KEGG pathway ebr00860
Class: Metabolism > Metabolism of cofactors and vitamins

Porphyrins are a group of chemical compounds with the backbone ring structure consisting of four linked pyrrole units. Metal complexes of porphyrins, as well as those of corrinoids with the one-carbon shorter ring structure, play important biological roles. They include iron-containing heme, magnesium-containing chlorophyll, nickel-containing coenzyme F430 and cobalt-containing cobamide (such as vitamin B12 coenzyme) as shown in this map.

Modules complete in this genome:
  Heme biosynthesis, plants and bacteria, glutamate => heme (M00121)
  Siroheme biosynthesis, glutamyl-tRNA => siroheme (M00846)
